Pathway: Biosynthesis of cofactors - Mycoplasmopsis equigenitalium
KEGG pathway meqi01240
Organism: Mycoplasmopsis equigenitalium (Prokaryotes > Bacteria > Mycoplasmatota > Mycoplasmopsis)
Projected from a reference pathway through KEGG orthologs, so not all of it need apply to this organism.
Only part of this genome's gene assignments is listed here.
Class: Pathway map

Reactions:
- L-Glutamate => L-Glutamyl-tRNA(Glu). tRNA(Glu) + L-Glutamate + ATP <=> L-Glutamyl-tRNA(Glu) + Diphosphate + AMP (R05578, EC 6.1.1.24). Catalysed by nondiscriminating glutamyl-tRNA synthetase: gltX (NPA09_03300).
- Adenylyl-[sulfur-carrier protein] => Thiocarboxy-[sulfur-carrier protein]. [Enzyme]-S-sulfanylcysteine + Adenylyl-[sulfur-carrier protein] + Reduced acceptor <=> AMP + Thiocarboxy-[sulfur-carrier protein] + [Enzyme]-cysteine + Acceptor (R07461, EC 2.8.1.4). Catalysed by tRNA uracil 4-sulfurtransferase: thiI (NPA09_01110).
- Deamino-NAD+ => NAD+. ATP + Deamino-NAD+ + Ammonia <=> AMP + Diphosphate + NAD+ (R00189, EC 6.3.1.5). Catalysed by NAD+ synthase: nadE (NPA09_00915).
- Pantetheine 4'-phosphate => Dephospho-CoA. ATP + Pantetheine 4'-phosphate <=> Diphosphate + Dephospho-CoA (R03035, EC 2.7.7.3). Catalysed by pantetheine-phosphate adenylyltransferase: coaD (NPA09_00515).
- UMP <=> UDP. ATP + UMP <=> ADP + UDP (R00158, EC 2.7.4.22). Catalysed by uridylate kinase: pyrH (NPA09_02635).
- Tetrahydrofolate => 5,10-Methylenetetrahydrofolate. 5,10-Methylenetetrahydrofolate + Glycine + H2O <=> Tetrahydrofolate + L-Serine (R00945, EC 2.1.2.1). Catalysed by glycine hydroxymethyltransferase: NPA09_02470.
- L-Methionine => S-Adenosyl-L-methionine. Orthophosphate + Diphosphate + S-Adenosyl-L-methionine <=> ATP + L-Methionine + H2O (R00177, EC 2.5.1.6). Catalysed by S-adenosylmethionine synthetase: metK (NPA09_00070).
- Nicotinate => Nicotinate D-ribonucleotide. Nicotinate D-ribonucleotide + Diphosphate + ADP + Orthophosphate <=> Nicotinate + 5-Phospho-alpha-D-ribose 1-diphosphate + ATP + H2O + H+ (R01724, EC 6.3.4.21). Catalysed by nicotinate phosphoribosyltransferase: NPA09_03485.
- Octanoic acid => [Lipoyl-carrier protein E2]-N6-octanoyl-L-lysine. ATP + Octanoic acid + Lipoyl-carrier protein E2 <=> [Lipoyl-carrier protein E2]-N6-octanoyl-L-lysine + AMP + Diphosphate (R12429, EC 6.3.1.20). Catalysed by lipoate---protein ligase: NPA09_03525.
